Pentose phosphate pathway in Clostridium jeddahense JCD
Subsystem of AGORA2 Clostridium jeddahense JCD, a genome-scale metabolic model of Clostridium jeddahense JCD, version 2.01. It holds 15 reactions and 32 genes.

- ATP + 2-deoxy-D-ribose -> 2-deoxy-D-ribose 5-phosphate(2-) + ADP + H+ in the cytosol. Deoxyribokinase (EC 2.7.1.15), encoded by TY09_RS03275 or TY09_RS01840 or TY09_RS07390 or TY09_RS00345.
- 2-deoxy-D-ribose 5-phosphate(2-) <-> Acetaldehyde + Glyceraldehyde 3-phosphate in the cytosol. 2-Deoxy-D-ribose-5-phosphate acetaldehyde-lyase (EC 4.1.2.4), encoded by TY09_RS01100.
- 2-Dehydro-3-deoxy-D-gluconate 6-phosphate <-> Glyceraldehyde 3-phosphate + Pyruvate in the cytosol. 2-dehydro-3-deoxy-D-gluconate-6-phosphate (EC 4.1.2.14), encoded by (TY09_RS01005 or TY09_RS15190) and (TY09_RS01005 or TY09_RS15190).
- Glyceraldehyde 3-phosphate + Sedoheptulose 7-phosphate <-> D-Erythrose 4-phosphate + D-Fructose 6-phosphate in the cytosol. Transaldolase (EC 2.2.1.2), encoded by TY09_RS11260.
- Sedoheptulose 1,7-bisphosphate <-> Dihydroxyacetone phosphate + D-Erythrose 4-phosphate in the cytosol. Sedoheptulose 1,7-bisphosphate D-glyceraldehyde-3-phosphate-lyase (EC 4.1.2.13), encoded by TY09_RS05045 or TY09_RS04210.
- D-Erythrose 4-phosphate + D-xylulose 5-phosphate(2-) <-> D-Fructose 6-phosphate + Glyceraldehyde 3-phosphate in the cytosol. Transketolase (EC 2.2.1.1), encoded by (TY09_RS11270 or TY09_RS11330 or TY09_RS03090 or TY09_RS09885 or TY09_RS01875 or TY09_RS12720 or TY09_RS04180) or (TY09_RS11265 or TY09_RS12715 or TY09_RS01880 or TY09_RS03085 or TY09_RS04185 or TY09_RS11325 or TY09_RS09890).
- alpha-D-Ribose 5-phosphate + D-xylulose 5-phosphate(2-) <-> Glyceraldehyde 3-phosphate + Sedoheptulose 7-phosphate in the cytosol. Transketolase (EC 2.2.1.1), encoded by (TY09_RS11270 or TY09_RS11330 or TY09_RS03090 or TY09_RS01875 or TY09_RS12720 or TY09_RS04180 or TY09_RS09885) or (TY09_RS11325 or TY09_RS04185 or TY09_RS03085 or TY09_RS01880 or TY09_RS12715 or TY09_RS11265 or TY09_RS09890).
- ATP + Sedoheptulose 7-phosphate -> ADP + H+ + Sedoheptulose 1,7-bisphosphate in the cytosol. ATPSedoheptulose 7-phosphate 1-phosphotransferase (EC 2.7.1.11), encoded by TY09_RS08740 or TY09_RS08520.
- 2-Deoxy-D-ribose 1-phosphate <-> 2-deoxy-D-ribose 5-phosphate(2-) in the cytosol. 2-Deoxy-D-Ribose 1-Phosphate 1, 5-Phosphomutase Ec:5.4.2.7, encoded by TY09_RS01130.
- 6-phospho-D-glucono-1,5-lactone + H2O -> 6-Phospho-D-gluconate + H+ in the cytosol. 6-Phosphogluconolactonase (EC 3.1.1.31), encoded by TY09_RS11085.
- alpha-D-Ribose 1-phosphate <-> alpha-D-Ribose 5-phosphate in the cytosol. Phosphopentomutase (EC 5.4.2.-, 5.4.2.2, 5.4.2.7), encoded by TY09_RS01130.
- ATP + alpha-D-Ribose 5-phosphate <-> AMP + H+ + 5-Phospho-alpha-D-ribose 1-diphosphate in the cytosol. Phosphoribosylpyrophosphate Synthetase (EC 2.7.6.1), encoded by TY09_RS05590.
- alpha-D-Ribose 5-phosphate <-> D-ribulose 5-phosphate(2-) in the cytosol. Ribose-5-Phosphate Isomerase (EC 5.3.1.6), encoded by TY09_RS12165 or TY09_RS11335.
- D-ribulose 5-phosphate(2-) <-> D-xylulose 5-phosphate(2-) in the cytosol. Ribulose 5-Phosphate 3-Epimerase (EC 5.1.3.1), encoded by TY09_RS13755.
- ATP + D-ribose -> ADP + H+ + alpha-D-Ribose 5-phosphate in the cytosol. Ribokinase (EC 2.7.1.15), encoded by TY09_RS00345 or TY09_RS01840 or TY09_RS03275 or TY09_RS07390.